A KEGG organism pathway
Organism: Burkholderia sp. CCGE1003 (Prokaryotes > Bacteria > Betaproteobacteria > Burkholderia) (part 7 of 10)
The steps and any description are KEGG's general ones. This genome's genes are matched to them by orthology.

Further reactions:
* gamma-L-Glutamylputrescine <=> gamma-Glutamyl-gamma-aminobutyraldehyde. gamma-L-Glutamylputrescine + H2O + Oxygen <=> gamma-Glutamyl-gamma-aminobutyraldehyde + Ammonia + Hydrogen peroxide (R07415, EC 1.4.3.-). Catalysed by gamma-glutamylputrescine oxidase: BC1003_3432, BC1003_4173, BC1003_5310.
* (S)-Malate <=> Pyruvate + CO2. (S)-Malate + NADP+ <=> Pyruvate + CO2 + NADPH + H+ (R00216, EC 1.1.1.40). Catalysed by malate dehydrogenase (oxaloacetate-decarboxylating)(NADP+): BC1003_2974, BC1003_3271.
* 1-Acyl-sn-glycerol 3-phosphate <=> Phosphatidate. Phosphatidate + CoA <=> 1-Acyl-sn-glycerol 3-phosphate + Acyl-CoA (R02241, EC 2.3.1.51). Catalysed by 1-acyl-sn-glycerol-3-phosphate acyltransferase: BC1003_0407, BC1003_0744.
* (S)-beta-Tyrosyl-[pcp] <=> (S)-3-Chloro-beta-tyrosyl-[pcp]. (S)-beta-Tyrosyl-[pcp] + FADH2 + Cl- + Oxygen + H+ <=> (S)-3-Chloro-beta-tyrosyl-[pcp] + FAD + 2 H2O (R11368, EC 1.14.19.-). Catalysed by flavin reductase: BC1003_1446.
* (S)-1-Pyrroline-5-carboxylate <=> L-Proline. L-Proline + NAD+ <=> (S)-1-Pyrroline-5-carboxylate + NADH + H+ (R01248, EC 1.5.1.2). Catalysed by pyrroline-5-carboxylate reductase: BC1003_0443.
* Prephenate <=> 3-(4-Hydroxyphenyl)pyruvate. Prephenate + NAD+ <=> 3-(4-Hydroxyphenyl)pyruvate + CO2 + NADH + H+ (R01728, EC 1.3.1.12). Catalysed by prephenate dehydrogenase: BC1003_2603.
* Prephenate <=> L-Arogenate. Oxaloacetate + L-Arogenate <=> L-Aspartate + Prephenate (R01731, EC 2.6.1.57). Catalysed by aromatic-amino-acid transaminase: BC1003_2271, BC1003_3749.
* 1-Acylglycerol <=> Glycerol. 1-Acylglycerol + H2O <=> Glycerol + Fatty acid (R01351, EC 3.1.1.23). Catalysed by acylglycerol lipase: BC1003_2588.
* Benzaldehyde <=> Benzoate. Benzaldehyde + NAD+ + H2O <=> Benzoate + NADH + H+ (R01419, EC 1.2.1.28). Catalysed by benzaldehyde dehydrogenase (NAD): BC1003_4248.
* (R)-2-Aza-beta-tyrosyl-[pcp] <=> (R)-2-Aza-3-chloro-beta-tyrosyl-[pcp]. (R)-2-Aza-beta-tyrosyl-[pcp] + FADH2 + Cl- + Oxygen + H+ <=> (R)-2-Aza-3-chloro-beta-tyrosyl-[pcp] + FAD + 2 H2O (R11393, EC 1.14.19.-). Catalysed by flavin reductase: BC1003_1446.
* L-Ornithine <=> D-Ornithine (R00672, EC 5.1.1.10). Catalysed by amino-acid racemase: BC1003_1146.
* L-Arogenate <=> L-Phenylalanine. L-Arogenate <=> L-Phenylalanine + H2O + CO2 (R00691, EC 4.2.1.51, 4.2.1.91). Catalysed by cyclohexadienyl dehydratase: BC1003_3445; chorismate mutase / prephenate dehydratase: BC1003_2605.
* UDP-glucuronate <=> UDP-D-xylose. UDP-glucuronate <=> UDP-D-xylose + CO2 (R01384, EC 4.1.1.35). Catalysed by UDP-glucuronate decarboxylase: BC1003_4066.
* N-Acylsphingosine <=> Glucosylceramide. UDP-glucose + N-Acylsphingosine <=> UDP + Glucosylceramide (R01497, EC 2.4.1.80). Catalysed by ceramide glucosyltransferase: BC1003_1743.
* Nitrite <=> Ammonia. Ammonia + 3 NADP+ + 2 H2O <=> Nitrite + 3 NADPH + 3 H+ (R00789, EC 1.7.1.4). Catalysed by nitrite reductase [NAD(P)H] large subunit: BC1003_1356.
* Methanol <=> Formaldehyde. Methanol + 2 Ferricytochrome cL <=> Formaldehyde + 2 Ferrocytochrome cL + 2 H+ (R01146, EC 1.1.2.10). Catalysed by lanthanide-dependent methanol dehydrogenase: BC1003_5460.
* GDP-4-dehydro-6-deoxy-D-mannose <=> GDP-L-fucose. GDP-L-fucose + NADP+ <=> GDP-4-dehydro-6-deoxy-D-mannose + NADPH + H+ (R05692, EC 1.1.1.271). Catalysed by GDP-L-fucose synthase: BC1003_0551.
* UDP-N-acetyl-alpha-D-glucosamine <=> UDP-N-acetyl-D-mannosamine (R00420, EC 5.1.3.14). Catalysed by UDP-N-acetylglucosamine 2-epimerase (non-hydrolysing): BC1003_2200.
* Hexadecanoic acid <=> Palmitoyl-CoA. ATP + Hexadecanoic acid + CoA <=> AMP + Palmitoyl-CoA + Diphosphate (R01280, EC 6.2.1.3). Catalysed by long-chain-fatty-acid---CoA ligase: BC1003_1957, BC1003_2797, BC1003_3068, BC1003_4731, BC1003_4749.
* Ubiquinone + NADH + H+ => Ubiquinol + NAD+. Ubiquinone + NADH + H+ + 4 H+ <=> Ubiquinol + NAD+ + 4 H+ (R11945, EC 7.1.1.2). Catalysed by NADH-quinone oxidoreductase subunit A: BC1003_2320; NADH-quinone oxidoreductase subunit B: BC1003_2319; NADH-quinone oxidoreductase subunit C: BC1003_2318; NADH-quinone oxidoreductase subunit D: BC1003_2317; NADH-quinone oxidoreductase subunit E: BC1003_2316; NADH-quinone oxidoreductase subunit F: BC1003_2315; NADH-quinone oxidoreductase subunit G: BC1003_2314; NADH-quinone oxidoreductase subunit H: BC1003_2313; NADH-quinone oxidoreductase subunit I: BC1003_2312; NADH-quinone oxidoreductase subunit J: BC1003_2311; NADH-quinone oxidoreductase subunit K: BC1003_2310; NADH-quinone oxidoreductase subunit L: BC1003_2309; NADH-quinone oxidoreductase subunit M: BC1003_2308, BC1003_5850; NADH-quinone oxidoreductase subunit N: BC1003_2307.
* D-Ribose 5-phosphate <=> 5-Phospho-alpha-D-ribose 1-diphosphate. ATP + D-Ribose 5-phosphate <=> AMP + 5-Phospho-alpha-D-ribose 1-diphosphate (R01049, EC 2.7.6.1). Catalysed by ribose-phosphate pyrophosphokinase: BC1003_0311, BC1003_4745.
* Thiosulfate <=> Sulfate. Thiosulfate + 5 H2O + 8 Ferricytochrome c <=> 2 Sulfate + 8 Ferrocytochrome c + 10 H+ (R10151). Catalysed by sulfane dehydrogenase subunit SoxC: BC1003_5156; S-disulfanyl-L-cysteine oxidoreductase SoxD: BC1003_5157.
* 2-Oxoadipate <=> Glutaryl-CoA. 2-Oxoadipate + CoA + NAD+ <=> Glutaryl-CoA + CO2 + NADH + H+ (R01933, EC 1.2.1.-). Catalysed by dihydrolipoyl dehydrogenase: BC1003_1155, BC1003_1987, BC1003_5962; 2-oxoglutarate dehydrogenase E2 component (dihydrolipoamide succinyltransferase): BC1003_1988.
* 3-Dehydroshikimate <=> 3,4-Dihydroxybenzoate. 3-Dehydroshikimate <=> 3,4-Dihydroxybenzoate + H2O (R01627, EC 4.2.1.118). Catalysed by 3-dehydroshikimate dehydratase: BC1003_5305.
* Malonyl-[acyl-carrier protein] + Hexadecanoyl-[acp] <=> 3-Oxostearoyl-[acp]. Hexadecanoyl-[acp] + Malonyl-[acyl-carrier protein] <=> 3-Oxostearoyl-[acp] + Acyl-carrier protein + CO2 (R07762, EC 2.3.1.179, 2.3.1.41). Catalysed by 3-oxoacyl-[acyl-carrier-protein] synthase I: BC1003_2647, BC1003_2651; 3-oxoacyl-[acyl-carrier-protein] synthase II: BC1003_2516, BC1003_2648.
* 3-Oxostearoyl-[acp] <=> (3R)-3-Hydroxyoctadecanoyl-[acyl-carrier protein]. 3-Oxostearoyl-[acp] + NADPH + H+ <=> (3R)-3-Hydroxyoctadecanoyl-[acyl-carrier protein] + NADP+ (R07763, EC 1.1.1.100). Catalysed by 3-oxoacyl-[acyl-carrier protein] reductase: BC1003_0715, BC1003_0924, BC1003_1326, BC1003_1812, BC1003_1954, BC1003_2208, BC1003_2361, BC1003_2518, BC1003_2649, BC1003_3397, BC1003_3531, BC1003_3577, BC1003_3578, BC1003_3821, BC1003_3888, BC1003_5041.
* (3R)-3-Hydroxyoctadecanoyl-[acyl-carrier protein] <=> (2E)-Octadecenoyl-[acp]. (3R)-3-Hydroxyoctadecanoyl-[acyl-carrier protein] <=> (2E)-Octadecenoyl-[acp] + H2O (R07764, EC 2.3.1.-, 4.2.1.-). Catalysed by 3-hydroxyacyl-[acyl-carrier-protein] dehydratase: BC1003_1299, BC1003_3400.
* Retinol <=> Retinal. Retinol + NAD+ <=> Retinal + NADH + H+ (R02124, EC 1.1.1.1). Catalysed by alcohol dehydrogenase: BC1003_2132; S-(hydroxymethyl)glutathione dehydrogenase / alcohol dehydrogenase: BC1003_2837; alcohol dehydrogenase, propanol-preferring: BC1003_4486, BC1003_5367.
* CoA <=> Acyl-carrier protein. CoA + Apo-[acyl-carrier protein] <=> Adenosine 3',5'-bisphosphate + Acyl-carrier protein (R01625, EC 2.7.8.7, 2.7.8.-). Catalysed by holo-[acyl-carrier protein] synthase: BC1003_2503; 4'-phosphopantetheinyl transferase: BC1003_4888.
* Acetoacetyl-CoA <=> Acetoacetate. Succinyl-CoA + Acetoacetate <=> Succinate + Acetoacetyl-CoA (R00410, EC 2.8.3.5). Catalysed by 3-oxoacid CoA-transferase subunit A: BC1003_2387; 3-oxoacid CoA-transferase subunit B: BC1003_2386.
* Acetoacetyl-CoA <=> (S)-3-Hydroxybutanoyl-CoA. (S)-3-Hydroxybutanoyl-CoA + NADP+ <=> Acetoacetyl-CoA + NADPH + H+ (R01976, EC 1.1.1.157). Catalysed by 3-hydroxybutyryl-CoA dehydrogenase: BC1003_2292, BC1003_4645.
* (R)-3-Hydroxybutanoyl-CoA <=> Poly-beta-hydroxybutyrate. n (R)-3-Hydroxybutanoyl-CoA <=> Poly-beta-hydroxybutyrate + n CoA (R04254, EC 2.3.1.304). Catalysed by poly[(R)-3-hydroxyalkanoate] polymerase subunit PhaC: BC1003_1556, BC1003_1738.
* Poly-beta-hydroxybutyrate <=> (R)-3-((R)-3-Hydroxybutanoyloxy)butanoate. Poly-beta-hydroxybutyrate + H2O <=> Poly[(R)-3-hydroxybutanoate]x + (R)-3-((R)-3-Hydroxybutanoyloxy)butanoate (R05118, EC 3.1.1.75). Catalysed by poly(3-hydroxybutyrate) depolymerase: BC1003_1021, BC1003_1740.
* (R)-3-((R)-3-Hydroxybutanoyloxy)butanoate <=> (R)-3-Hydroxybutanoate. (R)-3-((R)-3-Hydroxybutanoyloxy)butanoate + H2O <=> 2 (R)-3-Hydroxybutanoate (R00048, EC 3.1.1.22). Catalysed by hydroxybutyrate-dimer hydrolase: BC1003_4271.
* Crotonoyl-CoA <=> Butanoyl-CoA. Butanoyl-CoA + NAD+ <=> Crotonoyl-CoA + NADH + H+ (R01171, EC 1.3.1.44). Catalysed by enoyl-[acyl-carrier protein] reductase / trans-2-enoyl-CoA reductase (NAD+): BC1003_1706.
* 3-Oxopropanoate <=> beta-Alanine. L-Alanine + 3-Oxopropanoate <=> Pyruvate + beta-Alanine (R00907, EC 2.6.1.18). Catalysed by beta-alanine--pyruvate transaminase: BC1003_5131.
* 3-Oxopropanoate <=> beta-Alanine. beta-Alanine + 2-Oxoglutarate <=> 3-Oxopropanoate + L-Glutamate (R00908, EC 2.6.1.19). Catalysed by 4-aminobutyrate aminotransferase: BC1003_5265.
* Propanoyl-CoA <=> Propanoyl phosphate. Propanoyl-CoA + Orthophosphate <=> Propanoyl phosphate + CoA (R00921, EC 2.3.1.8). Catalysed by phosphate acetyltransferase: BC1003_1375.
* Propanoyl-CoA <=> 2-Methylacetoacetyl-CoA. Propanoyl-CoA + Acetyl-CoA <=> CoA + 2-Methylacetoacetyl-CoA (R00927, EC 2.3.1.16). Catalysed by acetyl-CoA acyltransferase: BC1003_1641, BC1003_0388, BC1003_4728.
* 2-Chloro-3-oxoadipate <=> 2,5-Dichloro-4-oxohex-2-enedioate. 2,5-Dichloro-4-oxohex-2-enedioate + 2 NADH + 2 H+ <=> 2-Chloro-3-oxoadipate + Hydrochloric acid + 2 NAD+ (R06848, EC 1.3.1.32). Catalysed by maleylacetate reductase: BC1003_5626.
* 2,5-Dichloro-4-oxohex-2-enedioate <=> 2,5-Dichloro-carboxymethylenebut-2-en-4-olide. 2,5-Dichloro-carboxymethylenebut-2-en-4-olide + H2O <=> 2,5-Dichloro-4-oxohex-2-enedioate (R06835, EC 3.1.1.45). Catalysed by carboxymethylenebutenolidase: BC1003_0146, BC1003_4545, BC1003_4828.
* L-Glutamate <=> L-Glutamine. L-Glutamine + H2O <=> L-Glutamate + Ammonia (R00256, EC 3.5.1.2, 6.3.5.5). Catalysed by glutaminase: BC1003_5603; carbamoyl-phosphate synthase large subunit: BC1003_2476; carbamoyl-phosphate synthase small subunit: BC1003_2477.
* L-Glutamate <=> D-Glutamate (R00260, EC 5.1.1.3). Catalysed by glutamate racemase: BC1003_2255.
* 2-Oxoglutarate <=> L-Glutamate. 2 L-Glutamate + NADP+ <=> L-Glutamine + 2-Oxoglutarate + NADPH + H+ (R00114, EC 1.4.1.13). Catalysed by glutamate synthase (NADPH) large chain: BC1003_3190; glutamate synthase (NADPH) small chain: BC1003_3189.
* L-Glutamate <=> (S)-1-Pyrroline-5-carboxylate. (S)-1-Pyrroline-5-carboxylate + NAD+ + 2 H2O <=> L-Glutamate + NADH + H+ (R00707, EC 1.2.1.88). Catalysed by 1-pyrroline-5-carboxylate dehydrogenase: BC1003_6034; RHH-type transcriptional regulator, proline utilization regulon repressor / proline dehydrogenase / delta 1-pyrroline-5-carboxylate dehydrogenase: BC1003_3441.
* 2-Oxoglutarate <=> L-Glutamate. L-Glutamate + NAD+ + H2O <=> 2-Oxoglutarate + Ammonia + NADH + H+ (R00243, EC 1.4.1.2, 1.4.1.3). Catalysed by glutamate dehydrogenase (NAD(P)+): BC1003_2944; glutamate dehydrogenase: BC1003_5269.
* Glyoxylate <=> 2-Hydroxy-3-oxopropanoate. 2 Glyoxylate <=> 2-Hydroxy-3-oxopropanoate + CO2 (R00013, EC 4.1.1.47). Catalysed by tartronate-semialdehyde synthase: BC1003_1497.
* 2-Hydroxy-3-oxopropanoate <=> 2-Dehydro-3-deoxy-D-glucarate. 2-Hydroxy-3-oxopropanoate + Pyruvate <=> 2-Dehydro-3-deoxy-D-glucarate (R03277, EC 4.1.2.20). Catalysed by 2-dehydro-3-deoxyglucarate aldolase: BC1003_0082, BC1003_5687.
* Glyoxylate <=> Glycolate. Glycolate + NADP+ <=> Glyoxylate + NADPH + H+ (R00465, EC 1.1.1.79). Catalysed by glyoxylate/hydroxypyruvate/2-ketogluconate reductase: BC1003_1871, BC1003_2536; glyoxylate/hydroxypyruvate reductase: BC1003_0191, BC1003_4338.
* L-erythro-4-Hydroxyglutamate <=> L-1-Pyrroline-3-hydroxy-5-carboxylate. L-1-Pyrroline-3-hydroxy-5-carboxylate + NAD+ + 2 H2O <=> L-erythro-4-Hydroxyglutamate + NADH + H+ (R04444, EC 1.2.1.88). Catalysed by 1-pyrroline-5-carboxylate dehydrogenase: BC1003_6034; RHH-type transcriptional regulator, proline utilization regulon repressor / proline dehydrogenase / delta 1-pyrroline-5-carboxylate dehydrogenase: BC1003_3441.
* L-erythro-4-Hydroxyglutamate <=> L-1-Pyrroline-3-hydroxy-5-carboxylate. L-1-Pyrroline-3-hydroxy-5-carboxylate + NADP+ + 2 H2O <=> L-erythro-4-Hydroxyglutamate + NADPH + H+ (R04445, EC 1.2.1.88). Catalysed by 1-pyrroline-5-carboxylate dehydrogenase: BC1003_6034; RHH-type transcriptional regulator, proline utilization regulon repressor / proline dehydrogenase / delta 1-pyrroline-5-carboxylate dehydrogenase: BC1003_3441.
* L-erythro-4-Hydroxyglutamate <=> L-4-Hydroxyglutamate semialdehyde. L-erythro-4-Hydroxyglutamate + NADH + H+ <=> L-4-Hydroxyglutamate semialdehyde + NAD+ + H2O (R05051, EC 1.2.1.88). Catalysed by 1-pyrroline-5-carboxylate dehydrogenase: BC1003_6034; RHH-type transcriptional regulator, proline utilization regulon repressor / proline dehydrogenase / delta 1-pyrroline-5-carboxylate dehydrogenase: BC1003_3441.
* (4R)-4-Hydroxy-2-oxoglutarate <=> L-erythro-4-Hydroxyglutamate. D-Aspartate + (4R)-4-Hydroxy-2-oxoglutarate <=> Oxaloacetate + L-erythro-4-Hydroxyglutamate (R05053, EC 2.6.1.21). Catalysed by D-alanine transaminase: BC1003_0238.
* Glyoxylate <=> Glycolate. Glycolate + Acceptor <=> Glyoxylate + Reduced acceptor (R00476, EC 1.1.99.14). Catalysed by glycolate dehydrogenase FAD-linked subunit: BC1003_0447; glycolate dehydrogenase FAD-binding subunit: BC1003_0446; glycolate dehydrogenase iron-sulfur subunit: BC1003_0445.
* L-Serine + Glyoxylate <=> Glycine + Hydroxypyruvate. L-Serine + Pyruvate <=> Hydroxypyruvate + L-Alanine (R00585, EC 2.6.1.51). Catalysed by alanine-glyoxylate transaminase / serine-glyoxylate transaminase / serine-pyruvate transaminase: BC1003_4693.
* Glycolaldehyde <=> Glycolate. Glycolaldehyde + NAD+ + H2O <=> Glycolate + NADH + H+ (R01333, EC 1.2.1.21). Catalysed by lactaldehyde dehydrogenase / glycolaldehyde dehydrogenase: BC1003_1700.
* Pyridoxine <=> Pyridoxine phosphate. ATP + Pyridoxine <=> ADP + Pyridoxine phosphate (R01909, EC 2.7.1.35). Catalysed by pyridoxine kinase: BC1003_2175.
* Hydroxypyruvate <=> 2-Hydroxy-3-oxopropanoate (R01394, EC 5.3.1.22). Catalysed by hydroxypyruvate isomerase: BC1003_1496.
* Glycine <=> L-2-Amino-3-oxobutanoic acid. Acetyl-CoA + Glycine <=> CoA + L-2-Amino-3-oxobutanoic acid (R00371, EC 2.3.1.29). Catalysed by glycine C-acetyltransferase: BC1003_4758.
* Glycine <=> L-Threonine. L-Threonine <=> Glycine + Acetaldehyde (R00751, EC 4.1.2.48). Catalysed by threonine aldolase: BC1003_2435, BC1003_4255.
* L-Threonine <=> L-2-Amino-3-oxobutanoic acid. L-Threonine + NAD+ <=> L-2-Amino-3-oxobutanoic acid + NADH + H+ (R01465, EC 1.1.1.103). Catalysed by threonine 3-dehydrogenase: BC1003_4757.
* Ammonia <=> Carbamoyl phosphate. ATP + Ammonia + HCO3- <=> ADP + Carbamoyl phosphate + H2O (R00150, EC 2.7.2.2). Catalysed by carbamate kinase: BC1003_1763.
* alpha-Aminopropiononitrile <=> Alanine. alpha-Aminopropiononitrile + 2 H2O <=> Alanine + Ammonia (R03542, EC 3.5.5.1). Catalysed by nitrilase: BC1003_4453, BC1003_5798.
* gamma-Amino-gamma-cyanobutanoate <=> Glutamate. gamma-Amino-gamma-cyanobutanoate + 2 H2O <=> Glutamate + Ammonia (R01887, EC 3.5.5.1). Catalysed by nitrilase: BC1003_4453, BC1003_5798.
* Pyruvate <=> (S)-Lactate. (S)-Lactate + 2 Ferricytochrome c <=> Pyruvate + 2 Ferrocytochrome c + 2 H+ (R00196, EC 1.1.2.3). Catalysed by L-lactate dehydrogenase (cytochrome): BC1003_3559.
* Acetate <=> Acetyl adenylate. ATP + Acetate <=> Diphosphate + Acetyl adenylate (R00316, EC 6.2.1.1). Catalysed by acetyl-CoA synthetase: BC1003_2250, BC1003_5574.
* Acetyl adenylate <=> Acetyl-CoA. Acetyl adenylate + CoA <=> AMP + Acetyl-CoA (R00236, EC 6.2.1.1). Catalysed by acetyl-CoA synthetase: BC1003_2250, BC1003_5574.
* Acetaldehyde <=> Acetate. Acetaldehyde + NAD+ + H2O <=> Acetate + NADH + H+ (R00710, EC 1.2.1.3). Catalysed by aldehyde dehydrogenase (NAD+): BC1003_0925, BC1003_1806, BC1003_1908, BC1003_2073, BC1003_4170, BC1003_4291, BC1003_4336, BC1003_5011.
* Acetaldehyde <=> Acetate. Acetaldehyde + NADP+ + H2O <=> Acetate + NADPH + H+ (R00711, EC 1.2.1.-). Catalysed by aldehyde dehydrogenase: BC1003_0049.
* D-Ribose 1,5-bisphosphate <=> 5-Phospho-alpha-D-ribose 1-diphosphate. D-Ribose 1,5-bisphosphate + ATP <=> 5-Phospho-alpha-D-ribose 1-diphosphate + ADP (R06836, EC 2.7.4.23). Catalysed by ribose 1,5-bisphosphokinase: BC1003_4155.
* Methylglyoxal <=> Pyruvate. Methylglyoxal + NAD+ + H2O <=> Pyruvate + NADH + H+ (R00203, EC 1.2.1.22). Catalysed by lactaldehyde dehydrogenase / glycolaldehyde dehydrogenase: BC1003_1700.
* Pyruvate <=> (R)-Lactate. (R)-Lactate + 2 Ferricytochrome c <=> Pyruvate + 2 Ferrocytochrome c + 2 H+ (R00197, EC 1.1.2.4). Catalysed by D-lactate dehydrogenase (cytochrome): BC1003_0448.
* Acetyl phosphate <=> Acetate. Acetyl phosphate + H2O <=> Acetate + Orthophosphate (R00317, EC 3.6.1.7). Catalysed by acylphosphatase: BC1003_4513.
* Pyruvate <=> Acetyl-CoA. Pyruvate + CoA + NAD+ <=> Acetyl-CoA + CO2 + NADH + H+ (R00209, EC 1.2.1.104). Catalysed by pyruvate dehydrogenase E1 component: BC1003_1153, BC1003_3519; dihydrolipoyl dehydrogenase: BC1003_1155, BC1003_1987, BC1003_5962; pyruvate dehydrogenase E2 component (dihydrolipoyllysine-residue acetyltransferase): BC1003_1154, BC1003_2097.
* Pyruvate <=> (R)-Lactate. (R)-Lactate + NAD+ <=> Pyruvate + NADH + H+ (R00704, EC 1.1.1.28). Catalysed by D-lactate dehydrogenase (quinone): BC1003_5938; D-lactate dehydrogenase: BC1003_0507.
* Pyruvate <=> L-Cysteine. L-Cysteine + H2O <=> Hydrogen sulfide + Pyruvate + Ammonia (R00782, EC 4.4.1.13). Catalysed by cysteine-S-conjugate beta-lyase: BC1003_1564.
* L-Cystine <=> Thiocysteine. L-Cystine + H2O <=> Pyruvate + Ammonia + Thiocysteine (R02408, EC 4.4.1.13). Catalysed by cysteine-S-conjugate beta-lyase: BC1003_1564.
* Pyruvate <=> D-Alanine. D-Alanine + 2-Oxoglutarate <=> Pyruvate + D-Glutamate (R01148, EC 2.6.1.21). Catalysed by D-alanine transaminase: BC1003_0238.
* D-Alanine <=> D-Alanyl-D-alanine. ATP + 2 D-Alanine <=> ADP + Orthophosphate + D-Alanyl-D-alanine (R01150, EC 6.3.2.4). Catalysed by D-alanine-D-alanine ligase: BC1003_3054.
* Pyruvate <=> D-Alanine. D-Amino acid + Pyruvate <=> 2-Oxo acid + D-Alanine (R01344, EC 2.6.1.21). Catalysed by D-alanine transaminase: BC1003_0238.
* Pyruvate <=> Mercaptopyruvate. Mercaptopyruvate + Thioredoxin <=> Hydrogen sulfide + Pyruvate + Thioredoxin disulfide (R03105, EC 2.8.1.2). Catalysed by thiosulfate/3-mercaptopyruvate sulfurtransferase: BC1003_4544.
* L-Cysteine <=> D-Cysteine (R00903, EC 5.1.1.10). Catalysed by amino-acid racemase: BC1003_1146.
* Pyruvate <=> Acetate. Pyruvate + Ubiquinone + H2O <=> Acetate + Ubiquinol + CO2 (R03145, EC 1.2.5.1). Catalysed by pyruvate dehydrogenase (quinone): BC1003_3906, BC1003_5331.
* 3-Sulfino-L-alanine <=> Sulfur dioxide. 3-Sulfino-L-alanine <=> L-Alanine + Sulfur dioxide (R00863, EC 4.1.1.12). Catalysed by aspartate 4-decarboxylase: BC1003_0509.
* L-Cysteine + [Enzyme]-cysteine <=> [Enzyme]-S-sulfanylcysteine. [Enzyme]-cysteine + L-Cysteine <=> [Enzyme]-S-sulfanylcysteine + L-Alanine (R07460, EC 2.8.1.7). Catalysed by cysteine desulfurase: BC1003_1166, BC1003_6075.
* Pyruvate <=> (R)-Lactate. (R)-Lactate + Quinone <=> Pyruvate + Hydroquinone (R11591, EC 1.1.5.12). Catalysed by D-lactate dehydrogenase (quinone): BC1003_5938.
* Phosphoenolpyruvate <=> Pyruvate. Nucleoside triphosphate + Pyruvate <=> NDP + Phosphoenolpyruvate (R02320, EC 2.7.1.40). Catalysed by pyruvate kinase: BC1003_2862.
* Oxaloacetate <=> L-Aspartate. L-Aspartate + H2O + Oxygen <=> Oxaloacetate + Ammonia + Hydrogen peroxide (R00357, EC 1.4.3.16). Catalysed by L-aspartate oxidase: BC1003_2735.
* 2-Oxoglutarate <=> Succinyl-CoA. 2-Oxoglutarate + CoA + NAD+ <=> Succinyl-CoA + CO2 + NADH + H+ (R08549, EC 1.2.1.105). Catalysed by 2-oxoglutarate dehydrogenase E1 component: BC1003_1989, BC1003_5052; dihydrolipoyl dehydrogenase: BC1003_1155, BC1003_1987, BC1003_5962; 2-oxoglutarate dehydrogenase E2 component (dihydrolipoamide succinyltransferase): BC1003_1988.
* D-Glutamate <=> D-Glutamine. D-Glutamine + H2O <=> D-Glutamate + Ammonia (R01579, EC 3.5.1.2). Catalysed by glutaminase: BC1003_5603.
* L-Glutamine <=> D-Glutamine (R00579, EC 5.1.1.10). Catalysed by amino-acid racemase: BC1003_1146.
* trans,trans-Farnesyl diphosphate <=> Squalene. 2 trans,trans-Farnesyl diphosphate + NADPH + H+ <=> Squalene + 2 Diphosphate + NADP+ (R06223, EC 2.5.1.21). Catalysed by farnesyl-diphosphate farnesyltransferase: BC1003_4920.
* Long-chain acyl-[acyl-carrier protein] <=> 5'-Methylthioadenosine. Acyl-[acyl-carrier protein] + S-Adenosyl-L-methionine <=> Acyl-carrier protein + 5'-Methylthioadenosine + N-Acyl-L-homoserine lactone (R08940, EC 2.3.1.184). Catalysed by acyl homoserine lactone synthase: BC1003_5055.
* Succinate semialdehyde <=> 2,4-Dihydroxyhept-2-enedioate. Succinate semialdehyde + Pyruvate <=> 2,4-Dihydroxyhept-2-enedioate (R01647, EC 4.1.2.52). Catalysed by 4-hydroxy-2-oxoheptanedioate aldolase: BC1003_4091.
* 2-Methylpropanoyl-CoA <=> 2-Methylprop-2-enoyl-CoA. 2-Methylpropanoyl-CoA + Acceptor <=> 2-Methylprop-2-enoyl-CoA + Reduced acceptor (R02661, EC 1.3.8.1, 1.3.8.7). Catalysed by butyryl-CoA dehydrogenase: BC1003_0200; acyl-CoA dehydrogenase: BC1003_1434, BC1003_2296, BC1003_4832.
* 2-Methylprop-2-enoyl-CoA <=> (S)-3-Hydroxyisobutyryl-CoA. 2-Methylprop-2-enoyl-CoA + H2O <=> (S)-3-Hydroxyisobutyryl-CoA (R04224, EC 4.2.1.17). Catalysed by enoyl-CoA hydratase: BC1003_3071.
* (S)-3-Hydroxyisobutyrate <=> (S)-Methylmalonate semialdehyde. (S)-3-Hydroxyisobutyrate + NAD+ <=> (S)-Methylmalonate semialdehyde + NADH + H+ (R05066, EC 1.1.1.31). Catalysed by 3-hydroxyisobutyrate dehydrogenase: BC1003_2070, BC1003_2074, BC1003_5576.
* (S)-Methylmalonate semialdehyde <=> Propanoyl-CoA. (S)-Methylmalonate semialdehyde + CoA + NAD+ <=> Propanoyl-CoA + CO2 + NADH + H+ (R00935, EC 1.2.1.27). Catalysed by malonate-semialdehyde dehydrogenase (acetylating) / methylmalonate-semialdehyde dehydrogenase: BC1003_3471, BC1003_4081, BC1003_5575.
* (S)-Methylmalonate semialdehyde <=> Methylmalonate. (S)-Methylmalonate semialdehyde + NAD+ + H2O <=> Methylmalonate + NADH + H+ (R03869, EC 1.2.1.3). Catalysed by aldehyde dehydrogenase (NAD+): BC1003_0925, BC1003_1806, BC1003_1908, BC1003_2073, BC1003_4170, BC1003_4291, BC1003_4336, BC1003_5011.
* (S)-Methylmalonate semialdehyde <=> L-3-Aminoisobutanoate. L-Alanine + (S)-Methylmalonate semialdehyde <=> Pyruvate + L-3-Aminoisobutanoate (R04187, EC 2.6.1.18). Catalysed by beta-alanine--pyruvate transaminase: BC1003_5131.
* Phosphatidylcholine <=> Phosphatidate. Phosphatidylcholine + H2O <=> Phosphatidate + Choline (R01310, EC 3.1.4.4). Catalysed by phospholipase D1/2: BC1003_3660.
* D-Phenylalanine <=> Phenylpyruvate. D-Phenylalanine + H2O + Quinone <=> Phenylpyruvate + Ammonia + Hydroquinone (R01374, EC 1.4.5.1). Catalysed by D-amino-acid dehydrogenase: BC1003_2581, BC1003_3188.
* Phenylpyruvate <=> 2-Hydroxyphenylacetate. Phenylpyruvate + Oxygen <=> 2-Hydroxyphenylacetate + CO2 (R01372, EC 1.13.11.27). Catalysed by 4-hydroxyphenylpyruvate dioxygenase: BC1003_3268, BC1003_4434, BC1003_6010.
* D-Phenylalanine <=> Phenylpyruvate. D-Phenylalanine + 2-Oxoglutarate <=> Phenylpyruvate + D-Glutamate (R01582, EC 2.6.1.21). Catalysed by D-alanine transaminase: BC1003_0238.
* 2-Phenylacetamide <=> Phenylacetic acid. 2-Phenylacetamide + H2O <=> Phenylacetic acid + Ammonia (R02540, EC 3.5.1.4). Catalysed by amidase: BC1003_0145, BC1003_1717, BC1003_1721, BC1003_3887, BC1003_5246.
* Phenylacetic acid <=> Phenylacetaldehyde. Phenylacetaldehyde + NAD+ + H2O <=> Phenylacetic acid + NADH + H+ (R02536, EC 1.2.1.39). Catalysed by phenylacetaldehyde dehydrogenase: BC1003_3866.
* Benzene-1,2,4-triol <=> 2-Maleylacetate. Benzene-1,2,4-triol + Oxygen <=> 2-Maleylacetate (R03891, EC 1.13.11.37). Catalysed by hydroxyquinol 1,2-dioxygenase: BC1003_5628.
* Benzene-1,2,4-triol <=> 3-Hydroxy-cis,cis-muconate. Benzene-1,2,4-triol + Oxygen <=> 3-Hydroxy-cis,cis-muconate (R04061, EC 1.13.11.37). Catalysed by hydroxyquinol 1,2-dioxygenase: BC1003_5628.
* 2,5-Dihydroxybenzoate <=> Maleylpyruvate. 2,5-Dihydroxybenzoate + Oxygen <=> Maleylpyruvate (R02656, EC 1.13.11.4). Catalysed by gentisate 1,2-dioxygenase: BC1003_4454.
* 3-Fumarylpyruvate <=> Fumarate + Pyruvate. 3-Fumarylpyruvate + H2O <=> Fumarate + Pyruvate (R01085, EC 3.7.1.20). Catalysed by fumarylpyruvate hydrolase: BC1003_0302.
* 4-Hydroxyphenylacetaldehyde <=> 4-Hydroxyphenylacetate. 4-Hydroxyphenylacetaldehyde + NAD+ + H2O <=> 4-Hydroxyphenylacetate + NADH + H+ (R02695, EC 1.2.1.39). Catalysed by phenylacetaldehyde dehydrogenase: BC1003_3866.
* 4-Hydroxyphenylacetate <=> 3,4-Dihydroxyphenylacetate. 4-Hydroxyphenylacetate + Oxygen + NADH + H+ <=> 3,4-Dihydroxyphenylacetate + NAD+ + H2O (R02698, EC 1.14.14.9). Catalysed by flavin reductase (NADH): BC1003_3889.
* Feruloyl-CoA <=> 4-Hydroxy-3-methoxyphenyl-beta-hydroxypropanoyl-CoA. Feruloyl-CoA + H2O <=> 4-Hydroxy-3-methoxyphenyl-beta-hydroxypropanoyl-CoA (R05772, EC 4.1.2.61). Catalysed by feruloyl-CoA hydratase/lyase: BC1003_5483.
* 4-Hydroxy-3-methoxyphenyl-beta-hydroxypropanoyl-CoA <=> 4-Hydroxy-3-methoxy-benzaldehyde. 4-Hydroxy-3-methoxyphenyl-beta-hydroxypropanoyl-CoA <=> 4-Hydroxy-3-methoxy-benzaldehyde + Acetyl-CoA (R05773, EC 4.1.2.61). Catalysed by feruloyl-CoA hydratase/lyase: BC1003_5483.
* 4-Hydroxy-3-methoxy-benzaldehyde <=> Vanillate. 4-Hydroxy-3-methoxy-benzaldehyde + NAD+ + H2O <=> Vanillate + NADH + H+ (R05699, EC 1.2.1.67). Catalysed by vanillin dehydrogenase: BC1003_5482.
* Ferulate <=> Feruloyl-CoA. Ferulate + CoA + ATP <=> Feruloyl-CoA + Products of ATP breakdown (R05744, EC 6.2.1.34). Catalysed by trans-feruloyl-CoA synthase: BC1003_5481.
* Itaconate <=> Itaconyl-CoA. ATP + Itaconate + CoA <=> ADP + Orthophosphate + Itaconyl-CoA (R02404, EC 6.2.1.5). Catalysed by succinyl-CoA synthetase alpha subunit: BC1003_2877; succinyl-CoA synthetase beta subunit: BC1003_2878.
* Glycerone phosphate <=> Methylglyoxal. Glycerone phosphate <=> Methylglyoxal + Orthophosphate (R01016, EC 4.2.3.3). Catalysed by methylglyoxal synthase: BC1003_2360.
* 2-Deoxy-5-keto-D-gluconic acid 6-phosphate <=> 2-Deoxy-5-keto-D-gluconic acid. 2-Deoxy-5-keto-D-gluconic acid + ATP <=> 2-Deoxy-5-keto-D-gluconic acid 6-phosphate + ADP (R05661, EC 2.7.1.92). Catalysed by 5-dehydro-2-deoxygluconokinase: BC1003_2424.
* D-Ribulose 5-phosphate <=> D-Ribulose. ATP + D-Ribulose <=> ADP + D-Ribulose 5-phosphate (R01526, EC 2.7.1.16). Catalysed by ribulokinase: BC1003_2817.
* GTP <=> Guanosine 3'-diphosphate 5'-triphosphate. ATP + GTP <=> AMP + Guanosine 3'-diphosphate 5'-triphosphate (R00429, EC 2.7.6.5). Catalysed by GTP pyrophosphokinase: BC1003_2383; GTP diphosphokinase / guanosine-3',5'-bis(diphosphate) 3'-diphosphatase: BC1003_2676.
* Guanosine 3'-diphosphate 5'-triphosphate <=> Guanosine 3',5'-bis(diphosphate). Guanosine 3'-diphosphate 5'-triphosphate + H2O <=> Guanosine 3',5'-bis(diphosphate) + Orthophosphate (R03409, EC 3.6.1.11, 3.6.1.40). Catalysed by exopolyphosphatase / guanosine-5'-triphosphate,3'-diphosphate pyrophosphatase: BC1003_2460.
* Guanosine 3',5'-bis(diphosphate) <=> GDP. Guanosine 3',5'-bis(diphosphate) + H2O <=> GDP + Diphosphate (R00336, EC 3.1.7.2). Catalysed by GTP diphosphokinase / guanosine-3',5'-bis(diphosphate) 3'-diphosphatase: BC1003_2676.
* GDP <=> GTP. GTP + Pyruvate <=> GDP + Phosphoenolpyruvate (R00430, EC 2.7.1.40). Catalysed by pyruvate kinase: BC1003_2862.
* Guanosine <=> Guanine. Guanosine + H2O <=> Guanine + D-Ribose (R01677, EC 3.2.2.1). Catalysed by purine nucleosidase: BC1003_5748.
* Guanine <=> GMP. GMP + Diphosphate <=> Guanine + 5-Phospho-alpha-D-ribose 1-diphosphate (R01229, EC 2.4.2.8). Catalysed by hypoxanthine phosphoribosyltransferase: BC1003_3027.
* Xanthosine <=> Xanthine. Xanthosine + H2O <=> Xanthine + D-Ribose (R02143, EC 3.2.2.1). Catalysed by purine nucleosidase: BC1003_5748.
* Xanthine <=> Xanthosine 5'-phosphate. Xanthosine 5'-phosphate + Diphosphate <=> Xanthine + 5-Phospho-alpha-D-ribose 1-diphosphate (R02142, EC 2.4.2.8). Catalysed by hypoxanthine phosphoribosyltransferase: BC1003_3027.

This pathway is Metabolic pathways - Burkholderia sp. CCGE1003.
KEGG pathway bgf01100
